Transport, extracellular in Mus musculus (part 12 of 34)
Subsystem of Mus musculus (SchroederLabWSU/ecMMU1868-TPS), a genome-scale metabolic model of Mus musculus. It holds 6163 reactions and 291 genes.

1837. Resistance-Nodulation-Cell Division (RND) TCDB:2.A.60.1.14 (r2312)
   Dopamine [extracellular] + Reduced Glutathione [cytoplasm] + Bicarbonate [cytoplasm] -> Dopamine [cytoplasm] + Reduced Glutathione [extracellular] + Bicarbonate [extracellular]
   Genes: Slco1a5

1838. Dopamine uniport (reversible) (DOPAtu_REV_EXP_3)
   Dopamine [cytoplasm] -> Dopamine [extracellular]
   Genes: Slc22a5

1839. Resistance-Nodulation-Cell Division (RND) TCDB:2.A.60.1.2 (reversible) (r2313_REV)
   Arachidonate [cytoplasm] + Reduced Glutathione [extracellular] + Bicarbonate [extracellular] -> Arachidonate [extracellular] + Reduced Glutathione [cytoplasm] + Bicarbonate [cytoplasm]
   Genes: Slco2a1

1840. Arachidonate (N-C18:1) Transport by FATP (ARACHDFATPtc_EXP_1)
   Arachidonate [extracellular] + ATP [cytoplasm] + CoA [cytoplasm] -> AMP [cytoplasm] + Arachidonoyl Coenzyme A [cytoplasm] + Diphosphate [cytoplasm]
   Genes: Slc27a1

1841. Arachidonate (N-C18:1) Transport by FATP (ARACHDFATPtc_EXP_2)
   Arachidonate [extracellular] + ATP [cytoplasm] + CoA [cytoplasm] -> AMP [cytoplasm] + Arachidonoyl Coenzyme A [cytoplasm] + Diphosphate [cytoplasm]
   Genes: Slc27a4

1842. Fatty acid transport via diffusion (ARACHDt2)
   Arachidonate [extracellular] -> Arachidonate [cytoplasm]
   Genes: Slc27a5

1843. Fatty acid transport via diffusion (reversible) (ARACHDt2_REV)
   Arachidonate [cytoplasm] -> Arachidonate [extracellular]
   Genes: Slc27a5

1844. Fatty acid electroneutral transport (reversible) (FATP5t_REV)
   Arachidonate [extracellular] + Sodium [extracellular] -> Arachidonate [cytoplasm] + Sodium [cytoplasm]
   Genes: Slc27a5

1845. Fatty acid electroneutral transport (FATP5t)
   Arachidonate [cytoplasm] + Sodium [cytoplasm] -> Arachidonate [extracellular] + Sodium [extracellular]
   Genes: Slc27a5

1846. Resistance-Nodulation-Cell Division (RND) TCDB:2.A.60.1.5 (r2218)
   Glutathionyl-Leuc4 [cytoplasm] + Arachidonate [extracellular] + Bicarbonate [cytoplasm] -> Glutathionyl-Leuc4 [extracellular] + Arachidonate [cytoplasm] + Bicarbonate [extracellular]
   Genes: Slco2b1

1847. ATP-binding Cassette (ABC) TCDB:3.A.1.211.1 (r1514)
   Arachidonate [cytoplasm] + ATP [cytoplasm] + H2O [cytoplasm] -> ADP [cytoplasm] + Arachidonate [extracellular] + H+ [cytoplasm] + Orthophosphate [cytoplasm]
   Genes: Abca1

1848. Resistance-Nodulation-Cell Division (RND) TCDB:2.A.60.1.5 (r2219)
   1-(S-Glutathionyl)-2,4-Dinitrobenzene [cytoplasm] + Arachidonate [extracellular] + Bicarbonate [cytoplasm] -> 1-(S-Glutathionyl)-2,4-Dinitrobenzene [extracellular] + Arachidonate [cytoplasm] + Bicarbonate [extracellular]
   Genes: Slco2b1

1849. Resistance-Nodulation-Cell Division (RND) TCDB:2.A.60.1.2 (reversible) (r2314_REV)
   Reduced Glutathione [extracellular] + Bicarbonate [extracellular] + Leukotriene D4 [cytoplasm] -> Reduced Glutathione [cytoplasm] + Bicarbonate [cytoplasm] + Leukotriene D4 [extracellular]
   Genes: Slco2a1

1850. Resistance-Nodulation-Cell Division (RND) TCDB:2.A.60.1.5 (r2198)
   Reduced Glutathione [cytoplasm] + Bicarbonate [cytoplasm] + Leukotriene C4 [extracellular] -> Reduced Glutathione [extracellular] + Bicarbonate [extracellular] + Leukotriene C4 [cytoplasm]
   Genes: Slco2b1

1851. Resistance-Nodulation-Cell Division (RND) TCDB:2.A.60.1.2 (reversible) (r2315_REV)
   Reduced Glutathione [extracellular] + Bicarbonate [extracellular] + W-Hydroxyl Arachidonic Acid [cytoplasm] -> Reduced Glutathione [cytoplasm] + Bicarbonate [cytoplasm] + W-Hydroxyl Arachidonic Acid [extracellular]
   Genes: Slco2a1

1852. Resistance-Nodulation-Cell Division (RND) TCDB:2.A.60.1.5 (r2201)
   Reduced Glutathione [cytoplasm] + Bicarbonate [cytoplasm] + Leukotriene E4 [extracellular] -> Reduced Glutathione [extracellular] + Bicarbonate [extracellular] + Leukotriene E4 [cytoplasm]
   Genes: Slco2b1

1853. Resistance-Nodulation-Cell Division (RND) TCDB:2.A.60.1.2 (reversible) (r2316_REV)
   Reduced Glutathione [extracellular] + Bicarbonate [extracellular] + Leukotriene A4 [cytoplasm] -> Reduced Glutathione [cytoplasm] + Bicarbonate [cytoplasm] + Leukotriene A4 [extracellular]
   Genes: Slco2a1

1854. Resistance-Nodulation-Cell Division (RND) TCDB:2.A.60.1.14 (r2308)
   Reduced Glutathione [cytoplasm] + Bicarbonate [cytoplasm] + Histamine [extracellular] -> Reduced Glutathione [extracellular] + Bicarbonate [extracellular] + Histamine [cytoplasm]
   Genes: Slco1a5

1855. Resistance-Nodulation-Cell Division (RND) TCDB:2.A.60.1.2 (reversible) (r2317_REV)
   Reduced Glutathione [extracellular] + Bicarbonate [extracellular] + Leukotriene B4 [cytoplasm] -> Reduced Glutathione [cytoplasm] + Bicarbonate [cytoplasm] + Leukotriene B4 [extracellular]
   Genes: Slco2a1

1856. Resistance-Nodulation-Cell Division (RND) TCDB:2.A.60.1.14 (r2309)
   Reduced Glutathione [cytoplasm] + Bicarbonate [cytoplasm] + Norepinephrine [extracellular] -> Reduced Glutathione [extracellular] + Bicarbonate [extracellular] + Norepinephrine [cytoplasm]
   Genes: Slco1a5

1857. Resistance-Nodulation-Cell Division (RND) TCDB:2.A.60.1.2 (reversible) (r2318_REV)
   Reduced Glutathione [extracellular] + Bicarbonate [extracellular] + Leukotriene F4 [cytoplasm] -> Reduced Glutathione [cytoplasm] + Bicarbonate [cytoplasm] + Leukotriene F4 [extracellular]
   Genes: Slco2a1

1858. Resistance-Nodulation-Cell Division (RND) TCDB:2.A.60.1.14 (r2310)
   Reduced Glutathione [cytoplasm] + Bicarbonate [cytoplasm] + Serotonin [extracellular] -> Reduced Glutathione [extracellular] + Bicarbonate [extracellular] + Serotonin [cytoplasm]
   Genes: Slco1a5

1859. Resistance-Nodulation-Cell Division (RND) TCDB:2.A.60.1.2 (reversible) (r2319_REV)
   Prostaglandin-A1 [cytoplasm] + Reduced Glutathione [extracellular] + Bicarbonate [extracellular] -> Prostaglandin-A1 [extracellular] + Reduced Glutathione [cytoplasm] + Bicarbonate [cytoplasm]
   Genes: Slco2a1

1860. Resistance-Nodulation-Cell Division (RND) TCDB:2.A.60.1.5 (r2257)
   Glutathionyl-Leuc4 [cytoplasm] + Prostaglandin-A1 [extracellular] + Bicarbonate [cytoplasm] -> Glutathionyl-Leuc4 [extracellular] + Prostaglandin-A1 [cytoplasm] + Bicarbonate [extracellular]
   Genes: Slco2b1

1861. Organic anion transporter 5 Utilized transport (reversible) (r2354_REV_EXP_1)
   Prostaglandin-A1 [cytoplasm] -> Prostaglandin-A1 [extracellular]
   Genes: Slc22a27

1862. Resistance-Nodulation-Cell Division (RND) TCDB:2.A.60.1.5 (r2258)
   1-(S-Glutathionyl)-2,4-Dinitrobenzene [cytoplasm] + Prostaglandin-A1 [extracellular] + Bicarbonate [cytoplasm] -> 1-(S-Glutathionyl)-2,4-Dinitrobenzene [extracellular] + Prostaglandin-A1 [cytoplasm] + Bicarbonate [extracellular]
   Genes: Slco2b1

1863. Organic anion transporter 5 Utilized transport (reversible) (r2354_REV_EXP_2)
   Prostaglandin-A1 [cytoplasm] -> Prostaglandin-A1 [extracellular]
   Genes: Slc22a19

1864. Resistance-Nodulation-Cell Division (RND) TCDB:2.A.60.1.5 (r2259)
   S-Glutathionyl-Ethacrynic-Acid [cytoplasm] + Prostaglandin-A1 [extracellular] + Bicarbonate [cytoplasm] -> S-Glutathionyl-Ethacrynic-Acid [extracellular] + Prostaglandin-A1 [cytoplasm] + Bicarbonate [extracellular]
   Genes: Slco2b1

1865. Organic anion transporter 5 Utilized transport (reversible) (r2354_REV_EXP_3)
   Prostaglandin-A1 [cytoplasm] -> Prostaglandin-A1 [extracellular]
   Genes: Slc22a26

1866. Resistance-Nodulation-Cell Division (RND) TCDB:2.A.60.1.2 (r2319)
   Prostaglandin-A1 [extracellular] + Reduced Glutathione [cytoplasm] + Bicarbonate [cytoplasm] -> Prostaglandin-A1 [cytoplasm] + Reduced Glutathione [extracellular] + Bicarbonate [extracellular]
   Genes: Slco2a1

1867. Organic anion transporter 5 Utilized transport (reversible) (r2354_REV_EXP_4)
   Prostaglandin-A1 [cytoplasm] -> Prostaglandin-A1 [extracellular]
   Genes: Slc22a29

1868. Organic anion transporter 5 Utilized transport (r2354_EXP_1)
   Prostaglandin-A1 [extracellular] -> Prostaglandin-A1 [cytoplasm]
   Genes: Slc22a27

1869. Organic anion transporter 5 Utilized transport (reversible) (r2354_REV_EXP_5)
   Prostaglandin-A1 [cytoplasm] -> Prostaglandin-A1 [extracellular]
   Genes: Slc22a30

1870. Organic anion transporter 5 Utilized transport (r2354_EXP_2)
   Prostaglandin-A1 [extracellular] -> Prostaglandin-A1 [cytoplasm]
   Genes: Slc22a19

1871. Organic anion transporter 5 Utilized transport (reversible) (r2354_REV_EXP_6)
   Prostaglandin-A1 [cytoplasm] -> Prostaglandin-A1 [extracellular]
   Genes: Slc22a28

1872. Organic anion transporter 5 Utilized transport (r2354_EXP_3)
   Prostaglandin-A1 [extracellular] -> Prostaglandin-A1 [cytoplasm]
   Genes: Slc22a26

1873. Organic anion transporter 5 Utilized transport (r2354_EXP_4)
   Prostaglandin-A1 [extracellular] -> Prostaglandin-A1 [cytoplasm]
   Genes: Slc22a29

1874. Organic anion transporter 5 Utilized transport (r2354_EXP_5)
   Prostaglandin-A1 [extracellular] -> Prostaglandin-A1 [cytoplasm]
   Genes: Slc22a30

1875. Organic anion transporter 5 Utilized transport (r2354_EXP_6)
   Prostaglandin-A1 [extracellular] -> Prostaglandin-A1 [cytoplasm]
   Genes: Slc22a28

1876. Resistance-Nodulation-Cell Division (RND) TCDB:2.A.60.1.2 (reversible) (r2321_REV)
   Prostaglandin-B1 [cytoplasm] + Reduced Glutathione [extracellular] + Bicarbonate [extracellular] -> Prostaglandin-B1 [extracellular] + Reduced Glutathione [cytoplasm] + Bicarbonate [cytoplasm]
   Genes: Slco2a1

1877. Resistance-Nodulation-Cell Division (RND) TCDB:2.A.60.1.5 (r2263)
   Glutathionyl-Leuc4 [cytoplasm] + Prostaglandin-B1 [extracellular] + Bicarbonate [cytoplasm] -> Glutathionyl-Leuc4 [extracellular] + Prostaglandin-B1 [cytoplasm] + Bicarbonate [extracellular]
   Genes: Slco2b1

1878. Organic anion transporter 5 Utilized transport (reversible) (r2356_REV_EXP_1)
   Prostaglandin-B1 [cytoplasm] -> Prostaglandin-B1 [extracellular]
   Genes: Slc22a27

1879. Resistance-Nodulation-Cell Division (RND) TCDB:2.A.60.1.5 (r2264)
   1-(S-Glutathionyl)-2,4-Dinitrobenzene [cytoplasm] + Prostaglandin-B1 [extracellular] + Bicarbonate [cytoplasm] -> 1-(S-Glutathionyl)-2,4-Dinitrobenzene [extracellular] + Prostaglandin-B1 [cytoplasm] + Bicarbonate [extracellular]
   Genes: Slco2b1

1880. Organic anion transporter 5 Utilized transport (reversible) (r2356_REV_EXP_2)
   Prostaglandin-B1 [cytoplasm] -> Prostaglandin-B1 [extracellular]
   Genes: Slc22a19

1881. Resistance-Nodulation-Cell Division (RND) TCDB:2.A.60.1.5 (r2265)
   S-Glutathionyl-Ethacrynic-Acid [cytoplasm] + Prostaglandin-B1 [extracellular] + Bicarbonate [cytoplasm] -> S-Glutathionyl-Ethacrynic-Acid [extracellular] + Prostaglandin-B1 [cytoplasm] + Bicarbonate [extracellular]
   Genes: Slco2b1

1882. Organic anion transporter 5 Utilized transport (reversible) (r2356_REV_EXP_3)
   Prostaglandin-B1 [cytoplasm] -> Prostaglandin-B1 [extracellular]
   Genes: Slc22a26

1883. Resistance-Nodulation-Cell Division (RND) TCDB:2.A.60.1.2 (r2321)
   Prostaglandin-B1 [extracellular] + Reduced Glutathione [cytoplasm] + Bicarbonate [cytoplasm] -> Prostaglandin-B1 [cytoplasm] + Reduced Glutathione [extracellular] + Bicarbonate [extracellular]
   Genes: Slco2a1

1884. Organic anion transporter 5 Utilized transport (reversible) (r2356_REV_EXP_4)
   Prostaglandin-B1 [cytoplasm] -> Prostaglandin-B1 [extracellular]
   Genes: Slc22a29

1885. Organic anion transporter 5 Utilized transport (r2356_EXP_1)
   Prostaglandin-B1 [extracellular] -> Prostaglandin-B1 [cytoplasm]
   Genes: Slc22a27

1886. Organic anion transporter 5 Utilized transport (reversible) (r2356_REV_EXP_5)
   Prostaglandin-B1 [cytoplasm] -> Prostaglandin-B1 [extracellular]
   Genes: Slc22a30

1887. Organic anion transporter 5 Utilized transport (r2356_EXP_2)
   Prostaglandin-B1 [extracellular] -> Prostaglandin-B1 [cytoplasm]
   Genes: Slc22a19

1888. Organic anion transporter 5 Utilized transport (reversible) (r2356_REV_EXP_6)
   Prostaglandin-B1 [cytoplasm] -> Prostaglandin-B1 [extracellular]
   Genes: Slc22a28

1889. Organic anion transporter 5 Utilized transport (r2356_EXP_3)
   Prostaglandin-B1 [extracellular] -> Prostaglandin-B1 [cytoplasm]
   Genes: Slc22a26

1890. Organic anion transporter 5 Utilized transport (r2356_EXP_4)
   Prostaglandin-B1 [extracellular] -> Prostaglandin-B1 [cytoplasm]
   Genes: Slc22a29

1891. Organic anion transporter 5 Utilized transport (r2356_EXP_5)
   Prostaglandin-B1 [extracellular] -> Prostaglandin-B1 [cytoplasm]
   Genes: Slc22a30

1892. Organic anion transporter 5 Utilized transport (r2356_EXP_6)
   Prostaglandin-B1 [extracellular] -> Prostaglandin-B1 [cytoplasm]
   Genes: Slc22a28

1893. Resistance-Nodulation-Cell Division (RND) TCDB:2.A.60.1.2 (reversible) (r2322_REV)
   Prostaglandin-B2 [cytoplasm] + Reduced Glutathione [extracellular] + Bicarbonate [extracellular] -> Prostaglandin-B2 [extracellular] + Reduced Glutathione [cytoplasm] + Bicarbonate [cytoplasm]
   Genes: Slco2a1

1894. Resistance-Nodulation-Cell Division (RND) TCDB:2.A.60.1.5 (r2266)
   Glutathionyl-Leuc4 [cytoplasm] + Prostaglandin-B2 [extracellular] + Bicarbonate [cytoplasm] -> Glutathionyl-Leuc4 [extracellular] + Prostaglandin-B2 [cytoplasm] + Bicarbonate [extracellular]
   Genes: Slco2b1

1895. Organic anion transporter 5 Utilized transport (reversible) (r2357_REV_EXP_1)
   Prostaglandin-B2 [cytoplasm] -> Prostaglandin-B2 [extracellular]
   Genes: Slc22a27

1896. Resistance-Nodulation-Cell Division (RND) TCDB:2.A.60.1.5 (r2267)
   1-(S-Glutathionyl)-2,4-Dinitrobenzene [cytoplasm] + Prostaglandin-B2 [extracellular] + Bicarbonate [cytoplasm] -> 1-(S-Glutathionyl)-2,4-Dinitrobenzene [extracellular] + Prostaglandin-B2 [cytoplasm] + Bicarbonate [extracellular]
   Genes: Slco2b1

1897. Organic anion transporter 5 Utilized transport (reversible) (r2357_REV_EXP_2)
   Prostaglandin-B2 [cytoplasm] -> Prostaglandin-B2 [extracellular]
   Genes: Slc22a19

1898. Resistance-Nodulation-Cell Division (RND) TCDB:2.A.60.1.5 (r2268)
   S-Glutathionyl-Ethacrynic-Acid [cytoplasm] + Prostaglandin-B2 [extracellular] + Bicarbonate [cytoplasm] -> S-Glutathionyl-Ethacrynic-Acid [extracellular] + Prostaglandin-B2 [cytoplasm] + Bicarbonate [extracellular]
   Genes: Slco2b1

1899. Organic anion transporter 5 Utilized transport (reversible) (r2357_REV_EXP_3)
   Prostaglandin-B2 [cytoplasm] -> Prostaglandin-B2 [extracellular]
   Genes: Slc22a26

1900. Resistance-Nodulation-Cell Division (RND) TCDB:2.A.60.1.2 (r2322)
   Prostaglandin-B2 [extracellular] + Reduced Glutathione [cytoplasm] + Bicarbonate [cytoplasm] -> Prostaglandin-B2 [cytoplasm] + Reduced Glutathione [extracellular] + Bicarbonate [extracellular]
   Genes: Slco2a1

1901. Organic anion transporter 5 Utilized transport (reversible) (r2357_REV_EXP_4)
   Prostaglandin-B2 [cytoplasm] -> Prostaglandin-B2 [extracellular]
   Genes: Slc22a29

1902. Organic anion transporter 5 Utilized transport (r2357_EXP_1)
   Prostaglandin-B2 [extracellular] -> Prostaglandin-B2 [cytoplasm]
   Genes: Slc22a27

1903. Organic anion transporter 5 Utilized transport (reversible) (r2357_REV_EXP_5)
   Prostaglandin-B2 [cytoplasm] -> Prostaglandin-B2 [extracellular]
   Genes: Slc22a30

1904. Organic anion transporter 5 Utilized transport (r2357_EXP_2)
   Prostaglandin-B2 [extracellular] -> Prostaglandin-B2 [cytoplasm]
   Genes: Slc22a19

1905. Organic anion transporter 5 Utilized transport (reversible) (r2357_REV_EXP_6)
   Prostaglandin-B2 [cytoplasm] -> Prostaglandin-B2 [extracellular]
   Genes: Slc22a28

1906. Organic anion transporter 5 Utilized transport (r2357_EXP_3)
   Prostaglandin-B2 [extracellular] -> Prostaglandin-B2 [cytoplasm]
   Genes: Slc22a26

1907. Organic anion transporter 5 Utilized transport (r2357_EXP_4)
   Prostaglandin-B2 [extracellular] -> Prostaglandin-B2 [cytoplasm]
   Genes: Slc22a29

1908. Organic anion transporter 5 Utilized transport (r2357_EXP_5)
   Prostaglandin-B2 [extracellular] -> Prostaglandin-B2 [cytoplasm]
   Genes: Slc22a30

1909. Organic anion transporter 5 Utilized transport (r2357_EXP_6)
   Prostaglandin-B2 [extracellular] -> Prostaglandin-B2 [cytoplasm]
   Genes: Slc22a28

1910. Resistance-Nodulation-Cell Division (RND) TCDB:2.A.60.1.2 (reversible) (r2323_REV)
   Prostaglandin-C1 [cytoplasm] + Reduced Glutathione [extracellular] + Bicarbonate [extracellular] -> Prostaglandin-C1 [extracellular] + Reduced Glutathione [cytoplasm] + Bicarbonate [cytoplasm]
   Genes: Slco2a1

1911. Resistance-Nodulation-Cell Division (RND) TCDB:2.A.60.1.5 (r2269)
   Glutathionyl-Leuc4 [cytoplasm] + Prostaglandin-C1 [extracellular] + Bicarbonate [cytoplasm] -> Glutathionyl-Leuc4 [extracellular] + Prostaglandin-C1 [cytoplasm] + Bicarbonate [extracellular]
   Genes: Slco2b1

1912. Organic anion transporter 5 Utilized transport (reversible) (r2358_REV_EXP_1)
   Prostaglandin-C1 [cytoplasm] -> Prostaglandin-C1 [extracellular]
   Genes: Slc22a27

1913. Resistance-Nodulation-Cell Division (RND) TCDB:2.A.60.1.5 (r2270)
   1-(S-Glutathionyl)-2,4-Dinitrobenzene [cytoplasm] + Prostaglandin-C1 [extracellular] + Bicarbonate [cytoplasm] -> 1-(S-Glutathionyl)-2,4-Dinitrobenzene [extracellular] + Prostaglandin-C1 [cytoplasm] + Bicarbonate [extracellular]
   Genes: Slco2b1

1914. Organic anion transporter 5 Utilized transport (reversible) (r2358_REV_EXP_2)
   Prostaglandin-C1 [cytoplasm] -> Prostaglandin-C1 [extracellular]
   Genes: Slc22a19

1915. Resistance-Nodulation-Cell Division (RND) TCDB:2.A.60.1.5 (r2271)
   S-Glutathionyl-Ethacrynic-Acid [cytoplasm] + Prostaglandin-C1 [extracellular] + Bicarbonate [cytoplasm] -> S-Glutathionyl-Ethacrynic-Acid [extracellular] + Prostaglandin-C1 [cytoplasm] + Bicarbonate [extracellular]
   Genes: Slco2b1

1916. Organic anion transporter 5 Utilized transport (reversible) (r2358_REV_EXP_3)
   Prostaglandin-C1 [cytoplasm] -> Prostaglandin-C1 [extracellular]
   Genes: Slc22a26

1917. Resistance-Nodulation-Cell Division (RND) TCDB:2.A.60.1.2 (r2323)
   Prostaglandin-C1 [extracellular] + Reduced Glutathione [cytoplasm] + Bicarbonate [cytoplasm] -> Prostaglandin-C1 [cytoplasm] + Reduced Glutathione [extracellular] + Bicarbonate [extracellular]
   Genes: Slco2a1

1918. Organic anion transporter 5 Utilized transport (reversible) (r2358_REV_EXP_4)
   Prostaglandin-C1 [cytoplasm] -> Prostaglandin-C1 [extracellular]
   Genes: Slc22a29

1919. Organic anion transporter 5 Utilized transport (r2358_EXP_1)
   Prostaglandin-C1 [extracellular] -> Prostaglandin-C1 [cytoplasm]
   Genes: Slc22a27

1920. Organic anion transporter 5 Utilized transport (reversible) (r2358_REV_EXP_5)
   Prostaglandin-C1 [cytoplasm] -> Prostaglandin-C1 [extracellular]
   Genes: Slc22a30

1921. Organic anion transporter 5 Utilized transport (r2358_EXP_2)
   Prostaglandin-C1 [extracellular] -> Prostaglandin-C1 [cytoplasm]
   Genes: Slc22a19

1922. Organic anion transporter 5 Utilized transport (reversible) (r2358_REV_EXP_6)
   Prostaglandin-C1 [cytoplasm] -> Prostaglandin-C1 [extracellular]
   Genes: Slc22a28

1923. Organic anion transporter 5 Utilized transport (r2358_EXP_3)
   Prostaglandin-C1 [extracellular] -> Prostaglandin-C1 [cytoplasm]
   Genes: Slc22a26

1924. Organic anion transporter 5 Utilized transport (r2358_EXP_4)
   Prostaglandin-C1 [extracellular] -> Prostaglandin-C1 [cytoplasm]
   Genes: Slc22a29

1925. Organic anion transporter 5 Utilized transport (r2358_EXP_5)
   Prostaglandin-C1 [extracellular] -> Prostaglandin-C1 [cytoplasm]
   Genes: Slc22a30

1926. Organic anion transporter 5 Utilized transport (r2358_EXP_6)
   Prostaglandin-C1 [extracellular] -> Prostaglandin-C1 [cytoplasm]
   Genes: Slc22a28

1927. Resistance-Nodulation-Cell Division (RND) TCDB:2.A.60.1.2 (reversible) (r2324_REV)
   Prostaglandin-C2 [cytoplasm] + Reduced Glutathione [extracellular] + Bicarbonate [extracellular] -> Prostaglandin-C2 [extracellular] + Reduced Glutathione [cytoplasm] + Bicarbonate [cytoplasm]
   Genes: Slco2a1

1928. Resistance-Nodulation-Cell Division (RND) TCDB:2.A.60.1.5 (r2272)
   Glutathionyl-Leuc4 [cytoplasm] + Prostaglandin-C2 [extracellular] + Bicarbonate [cytoplasm] -> Glutathionyl-Leuc4 [extracellular] + Prostaglandin-C2 [cytoplasm] + Bicarbonate [extracellular]
   Genes: Slco2b1

1929. Organic anion transporter 5 Utilized transport (reversible) (r2359_REV_EXP_1)
   Prostaglandin-C2 [cytoplasm] -> Prostaglandin-C2 [extracellular]
   Genes: Slc22a27

1930. Resistance-Nodulation-Cell Division (RND) TCDB:2.A.60.1.5 (r2273)
   1-(S-Glutathionyl)-2,4-Dinitrobenzene [cytoplasm] + Prostaglandin-C2 [extracellular] + Bicarbonate [cytoplasm] -> 1-(S-Glutathionyl)-2,4-Dinitrobenzene [extracellular] + Prostaglandin-C2 [cytoplasm] + Bicarbonate [extracellular]
   Genes: Slco2b1

1931. Organic anion transporter 5 Utilized transport (reversible) (r2359_REV_EXP_2)
   Prostaglandin-C2 [cytoplasm] -> Prostaglandin-C2 [extracellular]
   Genes: Slc22a19

1932. Resistance-Nodulation-Cell Division (RND) TCDB:2.A.60.1.5 (r2274)
   S-Glutathionyl-Ethacrynic-Acid [cytoplasm] + Prostaglandin-C2 [extracellular] + Bicarbonate [cytoplasm] -> S-Glutathionyl-Ethacrynic-Acid [extracellular] + Prostaglandin-C2 [cytoplasm] + Bicarbonate [extracellular]
   Genes: Slco2b1

1933. Organic anion transporter 5 Utilized transport (reversible) (r2359_REV_EXP_3)
   Prostaglandin-C2 [cytoplasm] -> Prostaglandin-C2 [extracellular]
   Genes: Slc22a26

1934. Resistance-Nodulation-Cell Division (RND) TCDB:2.A.60.1.2 (r2324)
   Prostaglandin-C2 [extracellular] + Reduced Glutathione [cytoplasm] + Bicarbonate [cytoplasm] -> Prostaglandin-C2 [cytoplasm] + Reduced Glutathione [extracellular] + Bicarbonate [extracellular]
   Genes: Slco2a1

1935. Organic anion transporter 5 Utilized transport (reversible) (r2359_REV_EXP_4)
   Prostaglandin-C2 [cytoplasm] -> Prostaglandin-C2 [extracellular]
   Genes: Slc22a29

1936. Organic anion transporter 5 Utilized transport (r2359_EXP_1)
   Prostaglandin-C2 [extracellular] -> Prostaglandin-C2 [cytoplasm]
   Genes: Slc22a27

1937. Organic anion transporter 5 Utilized transport (reversible) (r2359_REV_EXP_5)
   Prostaglandin-C2 [cytoplasm] -> Prostaglandin-C2 [extracellular]
   Genes: Slc22a30

1938. Organic anion transporter 5 Utilized transport (r2359_EXP_2)
   Prostaglandin-C2 [extracellular] -> Prostaglandin-C2 [cytoplasm]
   Genes: Slc22a19

1939. Organic anion transporter 5 Utilized transport (reversible) (r2359_REV_EXP_6)
   Prostaglandin-C2 [cytoplasm] -> Prostaglandin-C2 [extracellular]
   Genes: Slc22a28

1940. Organic anion transporter 5 Utilized transport (r2359_EXP_3)
   Prostaglandin-C2 [extracellular] -> Prostaglandin-C2 [cytoplasm]
   Genes: Slc22a26

1941. Organic anion transporter 5 Utilized transport (r2359_EXP_4)
   Prostaglandin-C2 [extracellular] -> Prostaglandin-C2 [cytoplasm]
   Genes: Slc22a29

1942. Organic anion transporter 5 Utilized transport (r2359_EXP_5)
   Prostaglandin-C2 [extracellular] -> Prostaglandin-C2 [cytoplasm]
   Genes: Slc22a30

1943. Organic anion transporter 5 Utilized transport (r2359_EXP_6)
   Prostaglandin-C2 [extracellular] -> Prostaglandin-C2 [cytoplasm]
   Genes: Slc22a28

1944. Resistance-Nodulation-Cell Division (RND) TCDB:2.A.60.1.2 (reversible) (r2325_REV)
   Prostaglandin-D1 [cytoplasm] + Reduced Glutathione [extracellular] + Bicarbonate [extracellular] -> Prostaglandin-D1 [extracellular] + Reduced Glutathione [cytoplasm] + Bicarbonate [cytoplasm]
   Genes: Slco2a1

1945. Resistance-Nodulation-Cell Division (RND) TCDB:2.A.60.1.5 (r2275)
   Glutathionyl-Leuc4 [cytoplasm] + Prostaglandin-D1 [extracellular] + Bicarbonate [cytoplasm] -> Glutathionyl-Leuc4 [extracellular] + Prostaglandin-D1 [cytoplasm] + Bicarbonate [extracellular]
   Genes: Slco2b1

1946. Organic anion transporter 5 Utilized transport (reversible) (r2360_REV_EXP_1)
   Prostaglandin-D1 [cytoplasm] -> Prostaglandin-D1 [extracellular]
   Genes: Slc22a27

1947. Resistance-Nodulation-Cell Division (RND) TCDB:2.A.60.1.5 (r2276)
   1-(S-Glutathionyl)-2,4-Dinitrobenzene [cytoplasm] + Prostaglandin-D1 [extracellular] + Bicarbonate [cytoplasm] -> 1-(S-Glutathionyl)-2,4-Dinitrobenzene [extracellular] + Prostaglandin-D1 [cytoplasm] + Bicarbonate [extracellular]
   Genes: Slco2b1

1948. Organic anion transporter 5 Utilized transport (reversible) (r2360_REV_EXP_2)
   Prostaglandin-D1 [cytoplasm] -> Prostaglandin-D1 [extracellular]
   Genes: Slc22a19

1949. Resistance-Nodulation-Cell Division (RND) TCDB:2.A.60.1.5 (r2277)
   S-Glutathionyl-Ethacrynic-Acid [cytoplasm] + Prostaglandin-D1 [extracellular] + Bicarbonate [cytoplasm] -> S-Glutathionyl-Ethacrynic-Acid [extracellular] + Prostaglandin-D1 [cytoplasm] + Bicarbonate [extracellular]
   Genes: Slco2b1

1950. Organic anion transporter 5 Utilized transport (reversible) (r2360_REV_EXP_3)
   Prostaglandin-D1 [cytoplasm] -> Prostaglandin-D1 [extracellular]
   Genes: Slc22a26

1951. Resistance-Nodulation-Cell Division (RND) TCDB:2.A.60.1.2 (r2325)
   Prostaglandin-D1 [extracellular] + Reduced Glutathione [cytoplasm] + Bicarbonate [cytoplasm] -> Prostaglandin-D1 [cytoplasm] + Reduced Glutathione [extracellular] + Bicarbonate [extracellular]
   Genes: Slco2a1

1952. Organic anion transporter 5 Utilized transport (reversible) (r2360_REV_EXP_4)
   Prostaglandin-D1 [cytoplasm] -> Prostaglandin-D1 [extracellular]
   Genes: Slc22a29

1953. Organic anion transporter 5 Utilized transport (r2360_EXP_1)
   Prostaglandin-D1 [extracellular] -> Prostaglandin-D1 [cytoplasm]
   Genes: Slc22a27

1954. Organic anion transporter 5 Utilized transport (reversible) (r2360_REV_EXP_5)
   Prostaglandin-D1 [cytoplasm] -> Prostaglandin-D1 [extracellular]
   Genes: Slc22a30

1955. Organic anion transporter 5 Utilized transport (r2360_EXP_2)
   Prostaglandin-D1 [extracellular] -> Prostaglandin-D1 [cytoplasm]
   Genes: Slc22a19

1956. Organic anion transporter 5 Utilized transport (reversible) (r2360_REV_EXP_6)
   Prostaglandin-D1 [cytoplasm] -> Prostaglandin-D1 [extracellular]
   Genes: Slc22a28

1957. Organic anion transporter 5 Utilized transport (r2360_EXP_3)
   Prostaglandin-D1 [extracellular] -> Prostaglandin-D1 [cytoplasm]
   Genes: Slc22a26

1958. Organic anion transporter 5 Utilized transport (r2360_EXP_4)
   Prostaglandin-D1 [extracellular] -> Prostaglandin-D1 [cytoplasm]
   Genes: Slc22a29

1959. Organic anion transporter 5 Utilized transport (r2360_EXP_5)
   Prostaglandin-D1 [extracellular] -> Prostaglandin-D1 [cytoplasm]
   Genes: Slc22a30

1960. Organic anion transporter 5 Utilized transport (r2360_EXP_6)
   Prostaglandin-D1 [extracellular] -> Prostaglandin-D1 [cytoplasm]
   Genes: Slc22a28

1961. Resistance-Nodulation-Cell Division (RND) TCDB:2.A.60.1.2 (reversible) (r2326_REV)
   Reduced Glutathione [extracellular] + Bicarbonate [extracellular] + Prostaglandin D2 [cytoplasm] -> Reduced Glutathione [cytoplasm] + Bicarbonate [cytoplasm] + Prostaglandin D2 [extracellular]
   Genes: Slco2a1

1962. Resistance-Nodulation-Cell Division (RND) TCDB:2.A.60.1.2 (r2313)
   Arachidonate [extracellular] + Reduced Glutathione [cytoplasm] + Bicarbonate [cytoplasm] -> Arachidonate [cytoplasm] + Reduced Glutathione [extracellular] + Bicarbonate [extracellular]
   Genes: Slco2a1

1963. Resistance-Nodulation-Cell Division (RND) TCDB:2.A.60.1.2 (reversible) (r2327_REV)
   Prostaglandin-D3 [cytoplasm] + Reduced Glutathione [extracellular] + Bicarbonate [extracellular] -> Prostaglandin-D3 [extracellular] + Reduced Glutathione [cytoplasm] + Bicarbonate [cytoplasm]
   Genes: Slco2a1

1964. Resistance-Nodulation-Cell Division (RND) TCDB:2.A.60.1.5 (r2281)
   Glutathionyl-Leuc4 [cytoplasm] + Prostaglandin-D3 [extracellular] + Bicarbonate [cytoplasm] -> Glutathionyl-Leuc4 [extracellular] + Prostaglandin-D3 [cytoplasm] + Bicarbonate [extracellular]
   Genes: Slco2b1

1965. Organic anion transporter 5 Utilized transport (reversible) (r2362_REV_EXP_1)
   Prostaglandin-D3 [cytoplasm] -> Prostaglandin-D3 [extracellular]
   Genes: Slc22a27

1966. Resistance-Nodulation-Cell Division (RND) TCDB:2.A.60.1.5 (r2282)
   1-(S-Glutathionyl)-2,4-Dinitrobenzene [cytoplasm] + Prostaglandin-D3 [extracellular] + Bicarbonate [cytoplasm] -> 1-(S-Glutathionyl)-2,4-Dinitrobenzene [extracellular] + Prostaglandin-D3 [cytoplasm] + Bicarbonate [extracellular]
   Genes: Slco2b1

1967. Organic anion transporter 5 Utilized transport (reversible) (r2362_REV_EXP_2)
   Prostaglandin-D3 [cytoplasm] -> Prostaglandin-D3 [extracellular]
   Genes: Slc22a19

1968. Resistance-Nodulation-Cell Division (RND) TCDB:2.A.60.1.5 (r2283)
   S-Glutathionyl-Ethacrynic-Acid [cytoplasm] + Prostaglandin-D3 [extracellular] + Bicarbonate [cytoplasm] -> S-Glutathionyl-Ethacrynic-Acid [extracellular] + Prostaglandin-D3 [cytoplasm] + Bicarbonate [extracellular]
   Genes: Slco2b1

1969. Organic anion transporter 5 Utilized transport (reversible) (r2362_REV_EXP_3)
   Prostaglandin-D3 [cytoplasm] -> Prostaglandin-D3 [extracellular]
   Genes: Slc22a26

1970. Resistance-Nodulation-Cell Division (RND) TCDB:2.A.60.1.2 (r2327)
   Prostaglandin-D3 [extracellular] + Reduced Glutathione [cytoplasm] + Bicarbonate [cytoplasm] -> Prostaglandin-D3 [cytoplasm] + Reduced Glutathione [extracellular] + Bicarbonate [extracellular]
   Genes: Slco2a1

1971. Organic anion transporter 5 Utilized transport (reversible) (r2362_REV_EXP_4)
   Prostaglandin-D3 [cytoplasm] -> Prostaglandin-D3 [extracellular]
   Genes: Slc22a29

1972. Organic anion transporter 5 Utilized transport (r2362_EXP_1)
   Prostaglandin-D3 [extracellular] -> Prostaglandin-D3 [cytoplasm]
   Genes: Slc22a27

1973. Organic anion transporter 5 Utilized transport (reversible) (r2362_REV_EXP_5)
   Prostaglandin-D3 [cytoplasm] -> Prostaglandin-D3 [extracellular]
   Genes: Slc22a30

1974. Organic anion transporter 5 Utilized transport (r2362_EXP_2)
   Prostaglandin-D3 [extracellular] -> Prostaglandin-D3 [cytoplasm]
   Genes: Slc22a19

1975. Organic anion transporter 5 Utilized transport (reversible) (r2362_REV_EXP_6)
   Prostaglandin-D3 [cytoplasm] -> Prostaglandin-D3 [extracellular]
   Genes: Slc22a28

1976. Organic anion transporter 5 Utilized transport (r2362_EXP_3)
   Prostaglandin-D3 [extracellular] -> Prostaglandin-D3 [cytoplasm]
   Genes: Slc22a26

1977. Organic anion transporter 5 Utilized transport (r2362_EXP_4)
   Prostaglandin-D3 [extracellular] -> Prostaglandin-D3 [cytoplasm]
   Genes: Slc22a29

1978. Organic anion transporter 5 Utilized transport (r2362_EXP_5)
   Prostaglandin-D3 [extracellular] -> Prostaglandin-D3 [cytoplasm]
   Genes: Slc22a30

1979. Organic anion transporter 5 Utilized transport (r2362_EXP_6)
   Prostaglandin-D3 [extracellular] -> Prostaglandin-D3 [cytoplasm]
   Genes: Slc22a28

1980. Resistance-Nodulation-Cell Division (RND) TCDB:2.A.60.1.2 (reversible) (r2328_REV)
   Reduced Glutathione [extracellular] + Bicarbonate [extracellular] + Prostaglandin E1 [cytoplasm] -> Reduced Glutathione [cytoplasm] + Bicarbonate [cytoplasm] + Prostaglandin E1 [extracellular]
   Genes: Slco2a1

1981. Resistance-Nodulation-Cell Division (RND) TCDB:2.A.60.1.2 (r2314)
   Reduced Glutathione [cytoplasm] + Bicarbonate [cytoplasm] + Leukotriene D4 [extracellular] -> Reduced Glutathione [extracellular] + Bicarbonate [extracellular] + Leukotriene D4 [cytoplasm]
   Genes: Slco2a1

1982. Resistance-Nodulation-Cell Division (RND) TCDB:2.A.60.1.2 (reversible) (r2329_REV)
   Prostaglandin-E3 [cytoplasm] + Reduced Glutathione [extracellular] + Bicarbonate [extracellular] -> Prostaglandin-E3 [extracellular] + Reduced Glutathione [cytoplasm] + Bicarbonate [cytoplasm]
   Genes: Slco2a1

1983. Transport of Prostaglandin E3, Lactate Antiport (reversible) (C06439t_REV)
   Prostaglandin-E3 [extracellular] + (S)-Lactate [cytoplasm] -> Prostaglandin-E3 [cytoplasm] + (S)-Lactate [extracellular]

1984. Transport of Prostaglandin E3, Lactate Antiport (C06439t)
   Prostaglandin-E3 [cytoplasm] + (S)-Lactate [extracellular] -> Prostaglandin-E3 [extracellular] + (S)-Lactate [cytoplasm]

1985. Resistance-Nodulation-Cell Division (RND) TCDB:2.A.60.1.5 (r2287)
   Glutathionyl-Leuc4 [cytoplasm] + Prostaglandin-E3 [extracellular] + Bicarbonate [cytoplasm] -> Glutathionyl-Leuc4 [extracellular] + Prostaglandin-E3 [cytoplasm] + Bicarbonate [extracellular]
   Genes: Slco2b1

1986. Organic anion transporter 5 Utilized transport (reversible) (r2364_REV_EXP_1)
   Prostaglandin-E3 [cytoplasm] -> Prostaglandin-E3 [extracellular]
   Genes: Slc22a27

1987. Resistance-Nodulation-Cell Division (RND) TCDB:2.A.60.1.5 (r2288)
   1-(S-Glutathionyl)-2,4-Dinitrobenzene [cytoplasm] + Prostaglandin-E3 [extracellular] + Bicarbonate [cytoplasm] -> 1-(S-Glutathionyl)-2,4-Dinitrobenzene [extracellular] + Prostaglandin-E3 [cytoplasm] + Bicarbonate [extracellular]
   Genes: Slco2b1

1988. Organic anion transporter 5 Utilized transport (reversible) (r2364_REV_EXP_2)
   Prostaglandin-E3 [cytoplasm] -> Prostaglandin-E3 [extracellular]
   Genes: Slc22a19

1989. Resistance-Nodulation-Cell Division (RND) TCDB:2.A.60.1.5 (r2289)
   S-Glutathionyl-Ethacrynic-Acid [cytoplasm] + Prostaglandin-E3 [extracellular] + Bicarbonate [cytoplasm] -> S-Glutathionyl-Ethacrynic-Acid [extracellular] + Prostaglandin-E3 [cytoplasm] + Bicarbonate [extracellular]
   Genes: Slco2b1

1990. Organic anion transporter 5 Utilized transport (reversible) (r2364_REV_EXP_3)
   Prostaglandin-E3 [cytoplasm] -> Prostaglandin-E3 [extracellular]
   Genes: Slc22a26

1991. Resistance-Nodulation-Cell Division (RND) TCDB:2.A.60.1.2 (r2329)
   Prostaglandin-E3 [extracellular] + Reduced Glutathione [cytoplasm] + Bicarbonate [cytoplasm] -> Prostaglandin-E3 [cytoplasm] + Reduced Glutathione [extracellular] + Bicarbonate [extracellular]
   Genes: Slco2a1

1992. Organic anion transporter 5 Utilized transport (reversible) (r2364_REV_EXP_4)
   Prostaglandin-E3 [cytoplasm] -> Prostaglandin-E3 [extracellular]
   Genes: Slc22a29

1993. Organic anion transporter 5 Utilized transport (r2364_EXP_1)
   Prostaglandin-E3 [extracellular] -> Prostaglandin-E3 [cytoplasm]
   Genes: Slc22a27

1994. Organic anion transporter 5 Utilized transport (reversible) (r2364_REV_EXP_5)
   Prostaglandin-E3 [cytoplasm] -> Prostaglandin-E3 [extracellular]
   Genes: Slc22a30

1995. Organic anion transporter 5 Utilized transport (r2364_EXP_2)
   Prostaglandin-E3 [extracellular] -> Prostaglandin-E3 [cytoplasm]
   Genes: Slc22a19

1996. Organic anion transporter 5 Utilized transport (reversible) (r2364_REV_EXP_6)
   Prostaglandin-E3 [cytoplasm] -> Prostaglandin-E3 [extracellular]
   Genes: Slc22a28

1997. Organic anion transporter 5 Utilized transport (r2364_EXP_3)
   Prostaglandin-E3 [extracellular] -> Prostaglandin-E3 [cytoplasm]
   Genes: Slc22a26

1998. Organic anion transporter 5 Utilized transport (r2364_EXP_4)
   Prostaglandin-E3 [extracellular] -> Prostaglandin-E3 [cytoplasm]
   Genes: Slc22a29

1999. Organic anion transporter 5 Utilized transport (r2364_EXP_5)
   Prostaglandin-E3 [extracellular] -> Prostaglandin-E3 [cytoplasm]
   Genes: Slc22a30

2000. Organic anion transporter 5 Utilized transport (r2364_EXP_6)
   Prostaglandin-E3 [extracellular] -> Prostaglandin-E3 [cytoplasm]
   Genes: Slc22a28

2001. Resistance-Nodulation-Cell Division (RND) TCDB:2.A.60.1.2 (reversible) (r2330_REV)
   Prostaglandin-F1Alpha [cytoplasm] + Reduced Glutathione [extracellular] + Bicarbonate [extracellular] -> Prostaglandin-F1Alpha [extracellular] + Reduced Glutathione [cytoplasm] + Bicarbonate [cytoplasm]
   Genes: Slco2a1

2002. Resistance-Nodulation-Cell Division (RND) TCDB:2.A.60.1.5 (r2290)
   Glutathionyl-Leuc4 [cytoplasm] + Prostaglandin-F1Alpha [extracellular] + Bicarbonate [cytoplasm] -> Glutathionyl-Leuc4 [extracellular] + Prostaglandin-F1Alpha [cytoplasm] + Bicarbonate [extracellular]
   Genes: Slco2b1

2003. Organic anion transporter 5 Utilized transport (reversible) (r2365_REV_EXP_1)
   Prostaglandin-F1Alpha [cytoplasm] -> Prostaglandin-F1Alpha [extracellular]
   Genes: Slc22a27

2004. Resistance-Nodulation-Cell Division (RND) TCDB:2.A.60.1.5 (r2291)
   1-(S-Glutathionyl)-2,4-Dinitrobenzene [cytoplasm] + Prostaglandin-F1Alpha [extracellular] + Bicarbonate [cytoplasm] -> 1-(S-Glutathionyl)-2,4-Dinitrobenzene [extracellular] + Prostaglandin-F1Alpha [cytoplasm] + Bicarbonate [extracellular]
   Genes: Slco2b1

2005. Organic anion transporter 5 Utilized transport (reversible) (r2365_REV_EXP_2)
   Prostaglandin-F1Alpha [cytoplasm] -> Prostaglandin-F1Alpha [extracellular]
   Genes: Slc22a19

2006. Resistance-Nodulation-Cell Division (RND) TCDB:2.A.60.1.5 (r2292)
   S-Glutathionyl-Ethacrynic-Acid [cytoplasm] + Prostaglandin-F1Alpha [extracellular] + Bicarbonate [cytoplasm] -> S-Glutathionyl-Ethacrynic-Acid [extracellular] + Prostaglandin-F1Alpha [cytoplasm] + Bicarbonate [extracellular]
   Genes: Slco2b1

2007. Organic anion transporter 5 Utilized transport (reversible) (r2365_REV_EXP_3)
   Prostaglandin-F1Alpha [cytoplasm] -> Prostaglandin-F1Alpha [extracellular]
   Genes: Slc22a26

2008. Resistance-Nodulation-Cell Division (RND) TCDB:2.A.60.1.2 (r2330)
   Prostaglandin-F1Alpha [extracellular] + Reduced Glutathione [cytoplasm] + Bicarbonate [cytoplasm] -> Prostaglandin-F1Alpha [cytoplasm] + Reduced Glutathione [extracellular] + Bicarbonate [extracellular]
   Genes: Slco2a1

2009. Organic anion transporter 5 Utilized transport (reversible) (r2365_REV_EXP_4)
   Prostaglandin-F1Alpha [cytoplasm] -> Prostaglandin-F1Alpha [extracellular]
   Genes: Slc22a29

2010. Organic anion transporter 5 Utilized transport (r2365_EXP_1)
   Prostaglandin-F1Alpha [extracellular] -> Prostaglandin-F1Alpha [cytoplasm]
   Genes: Slc22a27

2011. Organic anion transporter 5 Utilized transport (reversible) (r2365_REV_EXP_5)
   Prostaglandin-F1Alpha [cytoplasm] -> Prostaglandin-F1Alpha [extracellular]
   Genes: Slc22a30

2012. Organic anion transporter 5 Utilized transport (r2365_EXP_2)
   Prostaglandin-F1Alpha [extracellular] -> Prostaglandin-F1Alpha [cytoplasm]
   Genes: Slc22a19

2013. Organic anion transporter 5 Utilized transport (reversible) (r2365_REV_EXP_6)
   Prostaglandin-F1Alpha [cytoplasm] -> Prostaglandin-F1Alpha [extracellular]
   Genes: Slc22a28

2014. Organic anion transporter 5 Utilized transport (r2365_EXP_3)
   Prostaglandin-F1Alpha [extracellular] -> Prostaglandin-F1Alpha [cytoplasm]
   Genes: Slc22a26